carveme_model (C-CoMP-STC/GEM-mit1002): Methionine Metabolism
Organism: an organism or community that the file does not name
11 reactions and 5 genes.
The model file names no subsystems; reactions are grouped by the subsystem or pathway that their identifiers have in BiGG, VMH, KEGG or MetaCyc, so a group may be only a fragment of its pathway.

1. Homoserine O-succinyltransferase (HSST), EC 2.3.1.46
   L-Homoserine + Succinyl-CoA -> CoA + O-Succinyl-L-homoserine  (cytosol)
   Genes: anvio_prot_seqs_1084

2. O succinylhomoserine lyase  elimination   reversible (SHSL4r), EC 2.5.1.48, 4.2.99.9
   H2O + O-Succinyl-L-homoserine -> 2-Oxobutanoate + H+ + Ammonium + Succinate  (cytosol)

3. O succinylhomoserine lyase  H2S (SHSL2), EC 2.5.1.-, 2.5.1.48
   Hydrogen sulfide + O-Succinyl-L-homoserine <-> L-Homocysteine + Succinate + H+  (cytosol)

4. Adenosylhomocysteinase (AHCi), EC 3.3.1.1
   S-Adenosyl-L-homocysteine + H2O <-> Adenosine + L-Homocysteine  (cytosol)
   Genes: anvio_prot_seqs_3168

5. Homocysteine S-methyltransferase (HCYSMT), EC 2.1.1.10
   S-Adenosyl-L-methionine + L-Homocysteine -> S-Adenosyl-L-homocysteine + H+ + L-Methionine  (cytosol)

6. Methionine adenosyltransferase (METAT), EC 2.5.1.6
   ATP + H2O + L-Methionine -> S-Adenosyl-L-methionine + Phosphate + Diphosphate  (cytosol)
   Genes: anvio_prot_seqs_838

7. Methionine oxidation (spontaneous) (METOX1s)
   Hydrogen peroxide + L-Methionine -> H2O + L-Methionine Sulfoxide  (cytosol)
   Genes: none (spontaneous)

8. L-methionine-S-oxide reductase (METSOXR1), EC 1.8.4.13, 1.8.4.14
   L-Methionine Sulfoxide + Reduced thioredoxin -> H2O + L-Methionine + Oxidized thioredoxin  (cytosol)
   Genes: anvio_prot_seqs_500

9. Methionine oxidation 2 (spontaneous) (METOX2s)
   Hydrogen peroxide + L-Methionine -> H2O + L-methionine-R-sulfoxide  (cytosol)
   Genes: none (spontaneous)

10. L-methionine-R-sulfoxide reductase (METSOXR2), EC 1.8.4.14
   L-methionine-R-sulfoxide + Reduced thioredoxin -> H2O + L-Methionine + Oxidized thioredoxin  (cytosol)
   Genes: anvio_prot_seqs_2313 or anvio_prot_seqs_500 or (anvio_prot_seqs_2313 and anvio_prot_seqs_500)

11. Methionine synthase (METS), EC 2.1.1.13
   5-Methyltetrahydrofolate + L-Homocysteine -> H+ + L-Methionine + 5,6,7,8-Tetrahydrofolate  (cytosol)

Genes: anvio_prot_seqs_3168, anvio_prot_seqs_1084, anvio_prot_seqs_838, anvio_prot_seqs_500, anvio_prot_seqs_2313